Fatty acid degradation in Syntrophomonas wolfei subsp. wolfei (strain DSM 2245B / Goettingen)
Subsystem of Path2Models BMID000000140261, a genome-scale metabolic model of Syntrophomonas wolfei subsp. wolfei (strain DSM 2245B / Goettingen). It holds 6 reactions and 21 genes.
The model assigns no subsystems; reactions are grouped by the KEGG pathway of their KEGG reaction, so a group may be only a fragment of its pathway. Arrows are two-way because the pipeline did not curate directions.

- H(+) + crotonoyl-CoA(4-) + FADH2 <-> H(+) + butanoyl-CoA + FAD in the intracellular. Butanoyl-CoA:oxygen 2-oxidoreductase (EC 1.3.3.6, 1.3.8.1, 1.3.8.7, 1.3.99.-, 1.3.99.2, 1.3.99.3), encoded by Swol_0268 or Swol_0488 or Swol_0788 or Swol_1483 or Swol_1841. KEGG R01175.
- CoA + 3-oxohexanoyl-CoA <-> acetyl-CoA(4-) + butanoyl-CoA in the intracellular. butanoyl-CoA:acetyl-CoA C-butanoyltransferase (EC 2.3.1.155, 2.3.1.16, 2.3.1.9), encoded by Swol_0308 or Swol_0675 or Swol_0789 or Swol_1486 or Swol_1934 or Swol_2051. KEGG R01177.
- CoA + acetoacetyl-CoA(4-) <-> 2 acetyl-CoA(4-) in the intracellular. Acetyl-CoA:acetyl-CoA C-acetyltransferase (EC 2.3.1.16, 2.3.1.9), encoded by Swol_0308 or Swol_0675 or Swol_0789 or Swol_1486 or Swol_1934 or Swol_2051. KEGG R00238.
- H(+) + FADH2 + trans-hex-2-enoyl-CoA <-> H(+) + hexanoyl-CoA + FAD in the intracellular. Hexanoyl-CoA:(acceptor) 2,3-oxidoreductase (EC 1.3.3.6, 1.3.8.1, 1.3.8.7, 1.3.8.8, 1.3.99.-, 1.3.99.13, 1.3.99.2, 1.3.99.3), encoded by Swol_0268 or Swol_0488 or Swol_0788 or Swol_1483 or Swol_1841. KEGG R04751.
- H(+) + NADH(2-) + acetoacetyl-CoA(4-) <-> (S)-3-hydroxybutanoyl-CoA(4-) + NAD(+) in the intracellular. (S)-3-Hydroxybutanoyl-CoA:NAD+ oxidoreductase (EC 1.1.1.157, 1.1.1.211, 1.1.1.35), encoded by Swol_0307 or Swol_0435 or Swol_0791 or Swol_1171 or Swol_1485 or Swol_1935 or Swol_2030. KEGG R01975.
- H2O + crotonoyl-CoA(4-) <-> (S)-3-hydroxybutanoyl-CoA(4-) in the intracellular. (S)-3-Hydroxybutanoyl-CoA hydro-lyase (EC 4.2.1.-, 4.2.1.116, 4.2.1.17, 4.2.1.55), encoded by Swol_0790 or Swol_1936 or Swol_2031. KEGG R03026.